One subsystem of Mus musculus (SchroederLabWSU/ecMMU1868-TPS), a genome-scale metabolic model of Mus musculus: 17 reactions and 11 genes.

- H2O + Pa6 -> L-Fucose + De-Fuc Form Of Pa6 in the extracellular. Alpha-fucosidase, extracellular, encoded by Fuca2. MetaNetX MNXR99684.
- H2O + Pa6 -> L-Fucose + De-Fuc Form Of Pa6 in the lysosome. Alpha-fucosidase, lysosomal, encoded by Fuca1. MetaNetX MNXR99684.
- H2O + De-Fuc Form Of Pa6 -> Protein Asparagine + De-Fuc Form Of Pa6 (Wo Peptide Linkage) in the lysosome. Glycosylasparaginase, lysosomal, encoded by Aga. MetaNetX MNXR100045.
- H2O + De-Fuc Form Of Pa6 (Wo Peptide Linkage) -> N-Acetyl-D-Glucosamine + De-Fuc, Reducing GlcNac Removed Form Of Pa6 (w/o Peptide Linkage) in the lysosome. Endo-beta-N-acetylglucosaminidase, lysosomal, no gene assigned. MetaNetX MNXR97919.
- 2 H2O + De-Fuc, Reducing GlcNac Removed Form Of Pa6 (w/o Peptide Linkage) -> 2 N-Acetylneuraminate + De-Fuc, Reducing GlcNac Removed, De-Sia Form Of Pa6 (W/O Peptide Linkage) in the lysosome. Sialidase, lysosomal, encoded by Ctsa and Glb1 and Galns and Neu1. MetaNetX MNXR104385.
- 2 H2O + De-Fuc, Reducing GlcNac Removed, De-Sia Form Of Pa6 (W/O Peptide Linkage) -> 2 D-Galactose + De-Fuc, Reducing GlcNac Removed, De-Sia, De-Gal Form Of Pa6 (W/O Peptide Linkage) in the lysosome. Beta-galactosidase, lysosomal, encoded by Ctsa and Glb1 and Galns and Neu1. MetaNetX MNXR99944.
- 2 H2O + De-Fuc, Reducing GlcNac Removed, De-Sia, De-Gal Form Of Pa6 (W/O Peptide Linkage) -> 2 N-Acetyl-D-Glucosamine + (Alpha-D-Mannosyl)2-Beta-D-Mannosyl-N-Acetylglucosamine in the lysosome. Beta-N-acetylhexosaminidase, lysosomal, encoded by Hexa. MetaNetX MNXR95629.
- 2 H2O + (Alpha-D-Mannosyl)2-Beta-D-Mannosyl-N-Acetylglucosamine -> 2 D-Mannose + Beta-1,4-Mannose-N-Acetylglucosamine in the lysosome. Alpha-mannosidase, lysosomal, encoded by Man2b1. MetaNetX MNXR96148.
- H2O + Beta-1,4-Mannose-N-Acetylglucosamine -> N-Acetyl-D-Glucosamine + D-Mannose in the lysosome. Beta-mannosidase, lysosomal, encoded by Manba. MetaNetX MNXR96372.
- 2 H2O + De-Fuc, Reducing GlcNac Removed, De-Sia, De-Gal Form Of Pa6 (W/O Peptide Linkage) -> 2 N-Acetyl-D-Glucosamine + (Alpha-D-Mannosyl)2-Beta-D-Mannosyl-N-Acetylglucosamine in the lysosome. Beta-N-acetylhexosaminidase, lysosomal, encoded by Hexb. MetaNetX MNXR95629.
- 2 H2O + De-Fuc, Reducing GlcNac Removed, De-Sia, De-Gal Form Of Pa6 (W/O Peptide Linkage) -> 2 N-Acetyl-D-Glucosamine + (Alpha-D-Mannosyl)2-Beta-D-Mannosyl-N-Acetylglucosamine in the lysosome. Beta-N-acetylhexosaminidase, lysosomal, encoded by Hexa and Hexb. MetaNetX MNXR95629.
- 2 H2O + De-Fuc, Reducing GlcNac Removed, De-Sia Form Of Pa6 (W/O Peptide Linkage) -> 2 D-Galactose + De-Fuc, Reducing GlcNac Removed, De-Sia, De-Gal Form Of Pa6 (W/O Peptide Linkage) in the lysosome. Beta-galactosidase, lysosomal, encoded by Ctsa and Glb1. MetaNetX MNXR99944.
- H2O + N-Acetyl-Beta-D-Glucosaminyl-1,2-Alpha-D-Mannosyl-1,3-(N-Acetyl-Beta-D-Glucosaminyl-1,2-Alpha-D-Mannosyl-1,6)-(N-Acetyl-Beta-D-Glucosaminyl-1,4)-Beta-D-Mannosyl-1,4-N-Acetyl-Beta-D-Glucosaminyl-R -> Protein Asparagine + N2M2Nmasn (W/O Peptide Linkage) in the lysosome. Glycosylasparaginase, lysosomal, encoded by Aga. MetaNetX MNXR100043.
- H2O + N2M2Nmasn (W/O Peptide Linkage) -> N-Acetyl-D-Glucosamine + Reducing GlcNac Removed Form Of N2M2Nmasn (W/O Peptide) in the lysosome. Endo-beta-N-acetylglucosaminidase, lysosomal, no gene assigned. MetaNetX MNXR97920.
- 3 H2O + Reducing GlcNac Removed Form Of N2M2Nmasn (W/O Peptide) -> 3 N-Acetyl-D-Glucosamine + (Alpha-D-Mannosyl)2-Beta-D-Mannosyl-N-Acetylglucosamine in the lysosome. Beta-N-acetylhexosaminidase, lysosomal, encoded by Hexa. MetaNetX MNXR95627.
- 3 H2O + Reducing GlcNac Removed Form Of N2M2Nmasn (W/O Peptide) -> 3 N-Acetyl-D-Glucosamine + (Alpha-D-Mannosyl)2-Beta-D-Mannosyl-N-Acetylglucosamine in the lysosome. Beta-N-acetylhexosaminidase, lysosomal, encoded by Hexb. MetaNetX MNXR95627.
- 3 H2O + Reducing GlcNac Removed Form Of N2M2Nmasn (W/O Peptide) -> 3 N-Acetyl-D-Glucosamine + (Alpha-D-Mannosyl)2-Beta-D-Mannosyl-N-Acetylglucosamine in the lysosome. Beta-N-acetylhexosaminidase, lysosomal, encoded by Hexa and Hexb. MetaNetX MNXR95627.

Genes: Hexa, Hexb, Man2b1, Manba, Fuca2, Fuca1, Ctsa, Glb1, Galns, Neu1, Aga

Subsystem: N-glycan degradation